A KEGG organism pathway
Organism: Lactococcus lactis AI06 (Prokaryotes > Bacteria > Bacilli > Lactococcus)
Genes are placed on KEGG's reference pathway by orthology. The organism may not use every step.

Reactions
  CDP-choline + (FucNAc4N)1 (GalNAc)2 (Glc)1 (Rib-ol)1 (P)1 (PP-Und)1 => (Cho)1 (FucNAc4N)1 (GalNAc)2 (Glc)1 (Rib-ol)1 (P)2 (PP-Und)1. CDP-choline + G13199 <=> CMP + G13200 (R12821, EC 2.7.8.-). Catalysed by lipopolysaccharide cholinephosphotransferase: LG36_0192.
  di-trans,poly-cis-Undecaprenyl diphosphate => di-trans,poly-cis-Undecaprenyl phosphate. di-trans,poly-cis-Undecaprenyl diphosphate + H2O <=> di-trans,poly-cis-Undecaprenyl phosphate + Orthophosphate (R05627, EC 3.6.1.27). Catalysed by undecaprenyl-diphosphatase: uppP (LG36_2126).
  D-Alanine + (DAG)1 (Glc)2 (GlcNAc)1 (Gro)2 (*)1 (P)2 => (Ala)1 (DAG)1 (Glc)2 (GlcNAc)1 (Gro)2 (*)1 (P)2. ATP + D-Alanine + G13185 <=> AMP + Diphosphate + G13186 (R12812, EC 6.1.1.13). Catalysed by D-alanine--poly(phosphoribitol) ligase subunit 1: dltA (LG36_1140); membrane protein involved in D-alanine export: dltB (LG36_1141); D-alanine transfer protein: dltD (LG36_1143); D-alanine--poly(phosphoribitol) ligase subunit 2: dltC (LG36_1142).
  D-Alanine + (DAG)1 (Gal)2 (Glc)1 (Gro)2 (*)1 (P)2 => (Ala)1 (DAG)1 (Gal)2 (Glc)1 (Gro)2 (*)1 (P)2. ATP + D-Alanine + G13192 <=> AMP + Diphosphate + G13193 (R12904, EC 6.1.1.13). Catalysed by D-alanine--poly(phosphoribitol) ligase subunit 1: dltA; membrane protein involved in D-alanine export: dltB; D-alanine transfer protein: dltD; D-alanine--poly(phosphoribitol) ligase subunit 2: dltC.
  UDP-N-acetyl-D-glucosamine + di-trans,poly-cis-Undecaprenyl phosphate => N-Acetyl-alpha-D-glucosaminyl-diphospho-ditrans,octacis-undecaprenol. UDP-N-acetyl-D-glucosamine + di-trans,poly-cis-Undecaprenyl phosphate <=> N-Acetyl-alpha-D-glucosaminyl-diphospho-ditrans,octacis-undecaprenol + UMP (R12859, EC 2.7.8.33). Catalysed by UDP-GlcNAc:undecaprenyl-phosphate/decaprenyl-phosphate GlcNAc-1-phosphate transferase: ysfC (LG36_1748).
  CDP-glycerol + 4-O-[(2R)-1-Glycerophospho]-N-acetyl-beta-D-mannosaminyl-(1->4)-N-acetyl-alpha-D-glucosaminyl-diphospho-ditrans,octacis-undecaprenol => PolyGroP-WTA. n CDP-glycerol + 4-O-[(2R)-1-Glycerophospho]-N-acetyl-beta-D-mannosaminyl-(1->4)-N-acetyl-alpha-D-glucosaminyl-diphospho-ditrans,octacis-undecaprenol <=> n CMP + PolyGroP-WTA (R12861, EC 2.7.8.12). Catalysed by CDP-glycerol glycerophosphotransferase: tagF (LG36_1398).
  PolyGroP-WTA + UDP-D-glucose => alpha-Glycosylated WTA. n UDP-D-glucose + PolyGroP-WTA <=> n UDP + alpha-Glycosylated WTA (R12862, EC 2.4.1.52). Catalysed by poly(glycerol-phosphate) alpha-glucosyltransferase: yohJ (LG36_0924), yohH (LG36_0925).
  D-Alanine + alpha-Glycosylated WTA => (Ala)1 (Glc)1 (GlcNAc)1 (Gro)2 (ManNAc)1 (*)1 (P)2 (PP-Und)1. ATP + D-Alanine + alpha-Glycosylated WTA <=> AMP + Diphosphate + G13180 (R12863, EC 6.1.1.13). Catalysed by D-alanine--poly(phosphoribitol) ligase subunit 1: dltA; membrane protein involved in D-alanine export: dltB; D-alanine transfer protein: dltD; D-alanine--poly(phosphoribitol) ligase subunit 2: dltC.
  CDP-ribitol + Und-PP-GlcNAc-ManNAc-GroP-RboP => PolyRboP-WTA. n CDP-ribitol + Und-PP-GlcNAc-ManNAc-GroP-RboP <=> n CMP + PolyRboP-WTA (R12865, EC 2.7.8.47). Catalysed by CDP-ribitol ribitolphosphotransferase / teichoic acid ribitol-phosphate polymerase: ggaB (LG36_1406).
  D-Alanine + beta-Glycosylated WTA => (Ala)1 (Glc)1 (GlcNAc)1 (Gro)1 (ManNAc)1 (Rib-ol)2 (*)1 (P)3 (PP-Und)1. ATP + D-Alanine + beta-Glycosylated WTA <=> AMP + Diphosphate + G13171 (R12867, EC 6.1.1.13). Catalysed by D-alanine--poly(phosphoribitol) ligase subunit 1: dltA; membrane protein involved in D-alanine export: dltB; D-alanine transfer protein: dltD; D-alanine--poly(phosphoribitol) ligase subunit 2: dltC.
  (GlcNAc)1 (Gro)2 (ManNAc)1 (P)2 (PP-Und)1 + CDP-ribitol => (GlcNAc)1 (Gro)2 (ManNAc)1 (Rib-ol)1 (*)1 (P)3 (PP-Und)1. n CDP-ribitol + G13172 <=> n CMP + G13173 (R12869, EC 2.7.8.14). Catalysed by CDP-ribitol ribitolphosphotransferase / teichoic acid ribitol-phosphate polymerase: ggaB.
  D-Alanine + alpha-O-GlcNAcylated WTA => (Ala)1 (GlcNAc)2 (Gro)2 (ManNAc)1 (Rib-ol)1 (*)1 (P)3 (PP-Und)1. ATP + D-Alanine + alpha-O-GlcNAcylated WTA <=> AMP + Diphosphate + G13175 (R12871, EC 6.1.1.13). Catalysed by D-alanine--poly(phosphoribitol) ligase subunit 1: dltA; membrane protein involved in D-alanine export: dltB; D-alanine transfer protein: dltD; D-alanine--poly(phosphoribitol) ligase subunit 2: dltC.
  D-Alanine + beta-O-GlcNAcylated WTA => (Ala)1 (GlcNAc)2 (Gro)2 (ManNAc)1 (Rib-ol)1 (*)1 (P)3 (PP-Und)1. ATP + D-Alanine + beta-O-GlcNAcylated WTA <=> AMP + Diphosphate + G13177 (R12873, EC 6.1.1.13). Catalysed by D-alanine--poly(phosphoribitol) ligase subunit 1: dltA; membrane protein involved in D-alanine export: dltB; D-alanine transfer protein: dltD; D-alanine--poly(phosphoribitol) ligase subunit 2: dltC.
  D-Alanine + (GlcNAc)2 (Gro)2 (ManNAc)1 (Rib-ol)1 (*)1 (P)3 (PP-Und)1 => (Ala)1 (GlcNAc)2 (Gro)2 (ManNAc)1 (Rib-ol)1 (*)1 (P)3 (PP-Und)1. ATP + D-Alanine + G13178 <=> AMP + Diphosphate + G13179 (R12875, EC 6.1.1.13). Catalysed by D-alanine--poly(phosphoribitol) ligase subunit 1: dltA; membrane protein involved in D-alanine export: dltB; D-alanine transfer protein: dltD; D-alanine--poly(phosphoribitol) ligase subunit 2: dltC.
  Phosphatidylglycerol + Glc2-DAG => GroP-Glc2DAG. Phosphatidylglycerol + Glc2-DAG <=> 1,2-Diacyl-sn-glycerol + GroP-Glc2DAG (R12900, EC 2.7.8.20). Catalysed by lipoteichoic acid synthase: yibC (LG36_0790).
  Phosphatidylglycerol + GroP-Glc2DAG => Polyglycerolphosphate lipoteichoic acid. n Phosphatidylglycerol + GroP-Glc2DAG <=> n 1,2-Diacyl-sn-glycerol + Polyglycerolphosphate lipoteichoic acid (R12901). Catalysed by lipoteichoic acid synthase: yibC.
  UDP-D-glucose + 1,2-Diacyl-sn-glycerol => alpha-Glc-DAG. UDP-D-glucose + 1,2-Diacyl-sn-glycerol <=> UDP + alpha-Glc-DAG (R12902, EC 2.4.1.337). Catalysed by 1,2-diacylglycerol 3-alpha-glucosyltransferase: ywaG (LG36_2077).
  Phosphatidylglycerol + GroP-Gal-Glc-DAG => Polyglycerolphosphate lipoteichoic acid. n Phosphatidylglycerol + GroP-Gal-Glc-DAG <=> n 1,2-Diacyl-sn-glycerol + Polyglycerolphosphate lipoteichoic acid (R12813). Catalysed by lipoteichoic acid synthase: yibC.

Other genes on the map
  yjaJ (LG36_1439): Transcriptional regulator, LytR family [K01005; EC 2.7.8.-]
  epsL (LG36_0131): Transcriptional regulator, LytR family [K01005; EC 2.7.8.-]
  LG36_1649: Transcriptional regulator [K01005; EC 2.7.8.-]
  yeeG (LG36_0435): Transcriptional regulator, LytR family [K01005; EC 2.7.8.-]
  LG36_1657: Transcriptional regulator, LytR family [K01005; EC 2.7.8.-]

This pathway is Teichoic acid biosynthesis - Lactococcus lactis AI06.
KEGG pathway llj00552
Class: Metabolism > Glycan biosynthesis and metabolism

Teichoic acids (TAs) are a class of cell surface glycopolymers found in the cell wall of Gram-positive bacteria. They are anionic polymers consisting of glycerol phosphate (GroP) or ribitol phosphate (RboP) repeat units linked by phosphodiester bonds. There are two types of teichoic acids: wall teichoic acid (WTA), which is attached to peptidoglycan by a disaccharide linkage unit, and lipoteichoic acid (LTA), which is attached to the plasma membrane by the Glc-DAG anchor. The repat units of both WTA and LTA may further be modified by glycosyl residues and/or D-alanine esters, generating structural variations.
